1,3-dimethylbenzene degradation to 3-methylbenzoate in an organism or community that the file does not name
Subsystem of GCA_002925905.1 (dienerlab/2026_strain_course), a genome-scale metabolic model of an organism or community that the file does not name. It holds 9 reactions and 15 genes.

1. 4-hydroxybenzaldehyde:NAD+ oxidoreductase (rxn00957_c0), EC 1.2.1.28
   H2O + NAD + p-Hydroxybenzaldehyde <-> 2 H+ + NADH + 4-Hydroxybenzoate  (cytosol)
   Genes: PRDB01000001_1_1227 or PRDB01000001_1_880 or PRDB01000002_1_49 or PRDB01000007_1_26 or PRDB01000007_1_68 or PRDB01000007_1_75 or PRDB01000008_1_181 or PRDB01000011_1_191
   KEGG R01293; MetaNetX MNXR105209

2. Benzaldehyde:NAD+ oxidoreductase (rxn01032_c0), EC 1.2.1.29
   H2O + NAD + Benzaldehyde <-> 2 H+ + NADH + Benzoate  (cytosol)
   Genes: PRDB01000001_1_1227 or PRDB01000001_1_880 or PRDB01000002_1_49 or PRDB01000006_1_224 or PRDB01000007_1_26 or PRDB01000007_1_75 or PRDB01000008_1_181 or PRDB01000011_1_191
   KEGG R01419, R01486; MetaNetX MNXR96365

3. Phenylethylalcohol:NAD+ oxidoreductase (rxn01902_c0), EC 1.1.1.1
   NAD + 2-phenylethanol <-> H+ + NADH + alpha-Tolualdehyde  (cytosol)
   Genes: PRDB01000001_1_326 or PRDB01000002_1_223 or PRDB01000007_1_140 or PRDB01000007_1_37 or PRDB01000014_1_155 or PRDB01000020_1_113
   KEGG R02611; MetaNetX MNXR95722

4. 4-Hydroxyphenylethanol:NAD+ oxidoreductase (rxn02996_c0), EC 1.1.1.1
   NAD + Tyrosol <-> H+ + NADH + 4-Hydroxyphenylacetaldehyde  (cytosol)
   Genes: PRDB01000001_1_326 or PRDB01000002_1_223 or PRDB01000007_1_140 or PRDB01000007_1_37 or PRDB01000014_1_155 or PRDB01000020_1_113
   KEGG R04304; MetaNetX MNXR108795

5. p-Methylbenzaldehyde:NADP+ oxidoreductase (rxn03601_c0), EC 1.2.1.28
   H2O + NADP + p-Tolualdehyde <-> 2 H+ + NADPH + Toluate  (cytosol)
   KEGG R05289; MetaNetX MNXR109459

6. rxn03934 (rxn03934_c0), EC 1.2.1.28
   H2O + NADP + o-Tolualdehyde <-> 2 H+ + NADPH + o-Toluate  (cytosol)
   KEGG R05663; MetaNetX MNXR109745

7. rxn03935 (rxn03935_c0), EC 1.2.1.28
   H2O + NADP + m-Tolualdehyde <-> 2 H+ + NADPH + m-toluate  (cytosol)
   KEGG R05664; MetaNetX MNXR109746

8. Benzaldehyde dehydrogenase (rxn12781_c0), EC 1.2.1.28
   H2O + NAD + m-Tolualdehyde <-> 2 H+ + NADH + m-toluate  (cytosol)
   MetaNetX MNXR94915

9. 3-hydroxybenzaldehyde:NAD+ oxidoreductase (rxn07482_c0), EC 1.2.1.28
   H2O + NAD + 3-Hydroxybenzaldehyde <-> 2 H+ + NADH + 3-Hydroxybenzoate  (cytosol)
   Genes: PRDB01000001_1_1227 or PRDB01000001_1_880 or PRDB01000002_1_49 or PRDB01000007_1_26 or PRDB01000007_1_68 or PRDB01000007_1_75 or PRDB01000008_1_181 or PRDB01000011_1_191
   KEGG R07667; MetaNetX MNXR111262